Achromobacter xylosoxidans GCA_001299055.1 (cristalzucsd/Achromobacter_xylosoxidans): Cell Envelope Biosynthesis
Organism: Achromobacter xylosoxidans
114 reactions and 67 genes.
The model file names no subsystems; reactions are grouped by the subsystem or pathway that their identifiers have in BiGG, VMH, KEGG or MetaCyc, so a group may be only a fragment of its pathway.

reaction | equation | compartment | EC | gene rule | PMID
PGAMT: Phosphoglucosamine mutase | D-Glucosamine 1-phosphate <=> D-Glucosamine 6-phosphate | cytoplasm | 5.4.2.10 | G_CUJ15501__46__1 | -
GALUi: UTP-glucose-1-phosphate uridylyltransferase (irreversible) | H+ + UTP + D-Glucose 1-phosphate => Diphosphate + UDPglucose | cytoplasm | 2.7.7.9, 2.7.7.64 | G_CUJ67499__46__1 | -
UDPGD: UDPglucose 6-dehydrogenase | 2 Nicotinamide adenine dinucleotide + UDPglucose + H2O => 3 H+ + 2 Nicotinamide adenine dinucleotide - reduced + UDP-D-glucuronate | cytoplasm | 1.1.1.22 | G_CUJ70388__46__1 or G_CUJ08928__46__1 | -
UDPGPT: Undecaprenyl-phosphate glucose phosphotransferase | UDPglucose + Undecaprenyl phosphate <=> Undecaprenol-diphosphate-glucose + UMP | cytoplasm | - | G_CUJ45931__46__1 | -
G1PACT: Glucosamine-1-phosphate N-acetyltransferase | D-Glucosamine 1-phosphate + Acetyl-CoA => H+ + N-Acetyl-D-glucosamine 1-phosphate + Coenzyme A | cytoplasm | 2.3.1.4, 2.3.1.157 | G_CUJ70405__46__1 | -
UAGDP: UDP-N-acetylglucosamine diphosphorylase | H+ + N-Acetyl-D-glucosamine 1-phosphate + UTP => Diphosphate + UDP-N-acetyl-D-glucosamine | cytoplasm | 2.7.7.23 | G_CUJ70405__46__1 | -
UAGCVT: UDP-N-acetylglucosamine 1-carboxyvinyltransferase | Phosphoenolpyruvate + UDP-N-acetyl-D-glucosamine => Phosphate + UDP-N-acetyl-3-O-(1-carboxyvinyl)-D-glucosamine | cytoplasm | 2.5.1.7 | G_CUI43860__46__1 or G_CUJ48981__46__1 | -
UAPGR: UDP-N-acetylenolpyruvoylglucosamine reductase | H+ + UDP-N-acetyl-3-O-(1-carboxyvinyl)-D-glucosamine + Nicotinamide adenine dinucleotide phosphate - reduced => UDP-N-acetylmuramate + Nicotinamide adenine dinucleotide phosphate | cytoplasm | 1.3.1.98 | G_CUJ71141__46__1 | -
UAMAS: UDP-N-acetylmuramoyl-L-alanine synthetase | UDP-N-acetylmuramate + ATP + L-Alanine => H+ + ADP + Phosphate + UDP-N-acetylmuramoyl-L-alanine | cytoplasm | 6.3.2.8 | G_CUJ36760__46__1 | -
UAMAGS: UDP-N-acetylmuramoyl-L-alanyl-D-glutamate synthetase | ATP + UDP-N-acetylmuramoyl-L-alanine + D-Glutamate => H+ + ADP + Phosphate + UDP-N-acetylmuramoyl-L-alanyl-D-glutamate | cytoplasm | 6.3.2.9 | G_CUJ36811__46__1 | -
UAAGDS: UDP-N-acetylmuramoyl-L-alanyl-D-glutamyl-meso-2,6-diaminopimelate synthetase | ATP + Meso-2,6-Diaminoheptanedioate + UDP-N-acetylmuramoyl-L-alanyl-D-glutamate => H+ + ADP + Phosphate + UDP-N-acetylmuramoyl-L-alanyl-D-gamma-glutamyl-meso-2,6-diaminopimelate | cytoplasm | 6.3.2.13 | G_CUJ36847__46__1 | -
UGMDDS: UDP-N-acetylmuramoyl-L-alanyl-D-glutamyl-meso-2,6-diaminopimeloyl-D-alanyl-D-alanine synthetase | ATP + UDP-N-acetylmuramoyl-L-alanyl-D-gamma-glutamyl-meso-2,6-diaminopimelate + D-Alanyl-D-alanine => H+ + ADP + Phosphate + UDP-N-acetylmuramoyl-L-alanyl-D-glutamyl-meso-2,6-diaminopimeloyl-D-alanyl-D-alanine | cytoplasm | 6.3.2.10 | G_CUJ36847__46__1 | -
PAPPT3: Phospho-N-acetylmuramoyl-pentapeptide-transferase (meso-2,6-diaminopimelate) | UDP-N-acetylmuramoyl-L-alanyl-D-glutamyl-meso-2,6-diaminopimeloyl-D-alanyl-D-alanine + Undecaprenyl phosphate => UMP + Undecaprenyl-diphospho-N-acetylmuramoyl-L-alanyl-D-glutamyl-meso-2,6-diaminopimeloyl-D-alanyl-D-alanine | cytoplasm | 2.7.8.13 | G_CUJ36828__46__1 | -
UAGPT3: UDP-N-acetylglucosamine-N-acetylmuramyl-(pentapeptide)pyrophosphoryl-undecaprenol N-acetylglucosamine transferase | Undecaprenyl-diphospho-N-acetylmuramoyl-L-alanyl-D-glutamyl-meso-2,6-diaminopimeloyl-D-alanyl-D-alanine + UDP-N-acetyl-D-glucosamine => H+ + Undecaprenyl-diphospho-N-acetylmuramoyl-(N-acetylglucosamine)-L-ala-D-glu-meso-2,6-diaminopimeloyl-D-ala-D-ala + UDP | cytoplasm | 2.4.1.227 | G_CUJ36780__46__1 | -
UAG2E: UDP-N-acetylglucosamine 2-epimerase | UDP-N-acetyl-D-glucosamine <=> UDP-N-acetyl-D-mannosamine | cytoplasm | 5.1.3.14 | G_CUI64895__46__1 | -
UACMAMO: UDP-N-acetyl-D-mannosamine oxidoreductase | 2 Nicotinamide adenine dinucleotide + UDP-N-acetyl-D-mannosamine + H2O => 3 H+ + UDP-N-acetyl-D-mannosaminouronate + 2 Nicotinamide adenine dinucleotide - reduced | cytoplasm | 1.1.1.336 | G_CUI79632__46__1 | -
ACGAMT: UDP-N-acetylglucosamine:undecaprenylphosphate N-acetylglucosamine -1-phosphate transferase | UDP-N-acetyl-D-glucosamine + Undecaprenyl phosphate => UMP + Undecaprenyl diphospho N-acetyl-glucosamine | cytoplasm | - | G_CUI79651__46__1 | -
MAN1PT2: Mannose-1-phosphate guanylyltransferase (GDP) | H+ + D-Mannose 1-phosphate + GDP => Phosphate + GDP-D-mannose | cytoplasm | 2.7.7.22 | G_CUJ45957__46__1 | -
GMAND: GDP-D-mannose dehydratase | GDP-D-mannose => H2O + GDP-4-dehydro-6-deoxy-D-mannose | cytoplasm | 4.2.1.47 | G_CUJ45991__46__1 | -
GDMANE: GDP-4-dehydro-6-deoxy-D-mannose epimerase | GDP-4-dehydro-6-deoxy-D-mannose => GDP-4-oxo-L-fucose | cytoplasm | 5 | G_CUJ46006__46__1 | -
GOFUCR: GDP-4-oxo-L-fucose reductase | H+ + GDP-4-oxo-L-fucose + Nicotinamide adenine dinucleotide phosphate - reduced => Nicotinamide adenine dinucleotide phosphate + GDP-L-fucose | cytoplasm | 1.1.1.271 | G_CUJ46006__46__1 | -
GDPMNH: GDP-mannose mannosyl hydrolase | GDP-D-mannose + H2O => H+ + GDP + D-Mannose | cytoplasm | - | G_CUJ45945__46__1 | -
MI1PP: Myo-inositol 1-phosphatase | 1D-myo-Inositol 1-phosphate + H2O => Phosphate + Myo-Inositol | cytoplasm | 3.1.3.25 | G_CUJ36363__46__1 or G_CUJ62184__46__1 | -
FACOAL160t2pp: Fatty-acid-CoA ligase (hexadecanoate transport via vectoral Co-A coupling) | Hexadecanoate (n-C16:0) [periplasm] + H+ [periplasm] + ATP [cytoplasm] + Coenzyme A [cytoplasm] => H+ [cytoplasm] + Diphosphate [cytoplasm] + Palmitoyl-CoA (n-C16:0CoA) [cytoplasm] + AMP [cytoplasm] | several | - | G_CUJ36381__46__1 or G_CUJ35310__46__1 or G_CUJ34116__46__1 or G_CUJ21446__46__1 or G_CUJ21615__46__1 or G_CUI86700__46__1 or G_CUJ43189__46__1 or G_CUI98222__46__1 or G_CUI48265__46__1 or G_CUI56175__46__1 or G_CUJ45196__46__1 or G_CUJ46288__46__1 or G_CUJ17605__46__1 or G_CUJ17605__46__1 or G_CUJ14726__46__1 or G_CUJ25155__46__1 or G_CUJ57518__46__1 | -
FACOAE160: Fatty-acid-CoA thioesterase (hexadecanoate) | Palmitoyl-CoA (n-C16:0CoA) + H2O => H+ + Hexadecanoate (n-C16:0) + Coenzyme A | cytoplasm | 3.1.2.22, 3.1.2.2 | G_CUJ32688__46__1 | -
AACPS3: Acyl-[acyl-carrier-protein] synthetase  (n-C16:0) | ATP + Hexadecanoate (n-C16:0) + Acyl carrier protein => Diphosphate + AMP + Palmitoyl-ACP (n-C16:0ACP) | cytoplasm | 6.2.1.20 | G_CUI67605__46__1 | -
3OAS180: 3-oxoacyl-[acyl-carrier-protein] synthase (n-C18:0) | H+ + Malonyl-[acyl-carrier protein] + Palmitoyl-ACP (n-C16:0ACP) => 3-Oxooctadecanoyl-[acyl-carrier protein] + CO2 + Acyl carrier protein | cytoplasm | 2.3.1.41 | G_CUJ19215__46__1 or G_CUJ19269__46__1 or G_CUJ55734__46__1 | -
3OAR180: 3-oxoacyl-[acyl-carrier-protein] reductase (n-C18:0) | H+ + Nicotinamide adenine dinucleotide phosphate - reduced + 3-Oxooctadecanoyl-[acyl-carrier protein] <=> (R)-3-Hydroxyoctadecanoyl-[acyl-carrier protein] + Nicotinamide adenine dinucleotide phosphate | cytoplasm | 1.1.1.100 | G_CUI67625__46__1 or G_CUJ19236__46__1 | -
3HAD180: 3-hydroxyacyl-[acyl-carrier-protein] dehydratase (n-C18:0) | (R)-3-Hydroxyoctadecanoyl-[acyl-carrier protein] => Trans-octadec-2-enoyl-[acyl-carrier protein] + H2O | cytoplasm | 4.2.1.61, 4.2.1.-, 2.3.1.- | G_CUJ02469__46__1 | -
EAR180x: Enoyl-[acyl-carrier-protein] reductase (NADH) (n-C18:0) | H+ + Trans-octadec-2-enoyl-[acyl-carrier protein] + Nicotinamide adenine dinucleotide - reduced => Nicotinamide adenine dinucleotide + Octadecanoyl-ACP (n-C18:0ACP) | cytoplasm | 1.3.1.9 | G_CUJ64546__46__1 or G_CUJ06900__46__1 or G_CUJ12804__46__1 | -
EAR180y: Enoyl-[acyl-carrier-protein] reductase (NADPH) (n-C18:0) | H+ + Trans-octadec-2-enoyl-[acyl-carrier protein] + Nicotinamide adenine dinucleotide phosphate - reduced => Nicotinamide adenine dinucleotide phosphate + Octadecanoyl-ACP (n-C18:0ACP) | cytoplasm | 1.3.1.10 | G_CUJ17097__46__1 or G_CUJ12744__46__1 | -
AACPS1: Acyl-[acyl-carrier-protein] synthetase (n-C14:0) | ATP + Tetradecanoate (n-C14:0) + Acyl carrier protein => Diphosphate + AMP + Myristoyl-ACP (n-C14:0ACP) | cytoplasm | 6.2.1.20 | G_CUI67605__46__1 | -
3OAS160: 3-oxoacyl-[acyl-carrier-protein] synthase (n-C16:0) | H+ + Malonyl-[acyl-carrier protein] + Myristoyl-ACP (n-C14:0ACP) => 3-Oxohexadecanoyl-[acyl-carrier protein] + CO2 + Acyl carrier protein | cytoplasm | 2.3.1.86 | G_CUI67590__46__1 | -
3OAR160: 3-oxoacyl-[acyl-carrier-protein] reductase (n-C16:0) | H+ + Nicotinamide adenine dinucleotide phosphate - reduced + 3-Oxohexadecanoyl-[acyl-carrier protein] <=> Nicotinamide adenine dinucleotide phosphate + R-3-hydroxypalmitoyl-[acyl-carrier protein] | cytoplasm | 2.3.1.86, 2.3.1.-, 2.3.1.85, 1.1.1.100 | G_CUI67625__46__1 | -
3HAD160: 3-hydroxyacyl-[acyl-carrier-protein] dehydratase (n-C16:0) | R-3-hydroxypalmitoyl-[acyl-carrier protein] => Trans-Hexadec-2-enoyl-[acyl-carrier protein] + H2O | cytoplasm | 2.3.1.85, 2.3.1.86, 4.2.1.61, 4.2.1.59, 2.3.1.- | G_CUJ19255__46__1 or G_CUJ02469__46__1 | -
EAR160y: Enoyl-[acyl-carrier-protein] reductase (NADPH) (n-C16:0) | H+ + Trans-Hexadec-2-enoyl-[acyl-carrier protein] + Nicotinamide adenine dinucleotide phosphate - reduced => Nicotinamide adenine dinucleotide phosphate + Palmitoyl-ACP (n-C16:0ACP) | cytoplasm | 1.3.1.10 | G_CUJ12804__46__1 | -
EAR160x: Enoyl-[acyl-carrier-protein] reductase (NADH) (n-C16:0) | H+ + Trans-Hexadec-2-enoyl-[acyl-carrier protein] + Nicotinamide adenine dinucleotide - reduced => Nicotinamide adenine dinucleotide + Palmitoyl-ACP (n-C16:0ACP) | cytoplasm | 1.3.1.9 | G_CUJ64546__46__1 or G_CUJ06900__46__1 or G_CUJ12804__46__1 | -
AACPS2: Acyl-[acyl-carrier-protein] synthetase  (n-C14:1) | ATP + Tetradecenoate (n-C14:1) + Acyl carrier protein => Cis-tetradec-7-enoyl-[acyl-carrier protein] (n-C14:1) + Diphosphate + AMP | cytoplasm | 6.2.1.20 | G_CUI67605__46__1 | -
3OAS161: 3-oxoacyl-[acyl-carrier-protein] synthase (n-C16:1) | H+ + Cis-tetradec-7-enoyl-[acyl-carrier protein] (n-C14:1) + Malonyl-[acyl-carrier protein] => 3-oxo-cis-palm-9-eoyl-[acyl-carrier protein] + CO2 + Acyl carrier protein | cytoplasm | 2.3.1.41 | G_CUJ19215__46__1 or G_CUJ19269__46__1 or G_CUJ55734__46__1 | -
3OAR161: 3-oxoacyl-[acyl-carrier-protein] reductase (n-C16:1) | H+ + 3-oxo-cis-palm-9-eoyl-[acyl-carrier protein] + Nicotinamide adenine dinucleotide phosphate - reduced => (R)-3-hydroxy-cis-palm-9-eoyl-[acyl-carrier protein] + Nicotinamide adenine dinucleotide phosphate | cytoplasm | 1.1.1.100 | G_CUI67625__46__1 or G_CUJ19236__46__1 | -
3HAD161: 3-hydroxyacyl-[acyl-carrier-protein] dehydratase (n-C16:1) | (R)-3-hydroxy-cis-palm-9-eoyl-[acyl-carrier protein] => Trans-3-cis-9-palmitoleoyl-[acyl-carrier protein] + H2O | cytoplasm | 4.2.1.61 | G_CUJ02469__46__1 | -
EAR161x: Enoyl-[acyl-carrier-protein] reductase (NADH) (n-C16:1) | H+ + Trans-3-cis-9-palmitoleoyl-[acyl-carrier protein] + Nicotinamide adenine dinucleotide - reduced => Nicotinamide adenine dinucleotide + Cis-hexadec-9-enoyl-[acyl-carrier protein] (n-C16:1) | cytoplasm | 1.3.1.9 | G_CUJ64546__46__1 or G_CUJ06900__46__1 or G_CUJ12804__46__1 | -
3OAS181: 3-oxoacyl-[acyl-carrier-protein] synthase (n-C18:1) | H+ + Cis-hexadec-9-enoyl-[acyl-carrier protein] (n-C16:1) + Malonyl-[acyl-carrier protein] => 3-oxo-cis-vacc-11-enoyl-[acyl-carrier protein] + CO2 + Acyl carrier protein | cytoplasm | 2.3.1.179 | G_CUI67590__46__1 | -
3OAR181: 3-oxoacyl-[acyl-carrier-protein] reductase (n-C18:1) | H+ + 3-oxo-cis-vacc-11-enoyl-[acyl-carrier protein] + Nicotinamide adenine dinucleotide phosphate - reduced => Nicotinamide adenine dinucleotide phosphate + (R)-3-hydroxy-cis-vacc-11-enoyl-[acyl-carrier protein] | cytoplasm | 1.1.1.100 | G_CUI67625__46__1 or G_CUJ19236__46__1 | -
3HAD181: 3-hydroxyacyl-[acyl-carrier-protein] dehydratase (n-C18:1) | (R)-3-hydroxy-cis-vacc-11-enoyl-[acyl-carrier protein] => Trans-3-cis-11-vacceoyl-[acyl-carrier protein] + H2O | cytoplasm | 4.2.1.61 | G_CUJ02469__46__1 | -
EAR181x: Enoyl-[acyl-carrier-protein] reductase (NADH) (n-C18:1) | H+ + Trans-3-cis-11-vacceoyl-[acyl-carrier protein] + Nicotinamide adenine dinucleotide - reduced => Nicotinamide adenine dinucleotide + Cis-octadec-11-enoyl-[acyl-carrier protein] (n-C18:1) | cytoplasm | 1.3.1.9 | G_CUJ64546__46__1 or G_CUJ06900__46__1 or G_CUJ12804__46__1 | -
EAR181y: Enoyl-[acyl-carrier-protein] reductase (NADPH) (n-C18:1) | H+ + Trans-3-cis-11-vacceoyl-[acyl-carrier protein] + Nicotinamide adenine dinucleotide phosphate - reduced => Nicotinamide adenine dinucleotide phosphate + Cis-octadec-11-enoyl-[acyl-carrier protein] (n-C18:1) | cytoplasm | 1.3.1.10 | G_CUJ12804__46__1 | -
AACPS4: Acyl-[acyl-carrier-protein] synthetase  (n-C16:1) | Hexadecenoate (n-C16:1) + ATP + Acyl carrier protein => Cis-hexadec-9-enoyl-[acyl-carrier protein] (n-C16:1) + Diphosphate + AMP | cytoplasm | - | G_CUI67605__46__1 | -
AACPS5: Acyl-[acyl-carrier-protein] synthetase  (n-C18:1) | Octadecenoate (n-C18:1) + ATP + Acyl carrier protein => Diphosphate + Cis-octadec-11-enoyl-[acyl-carrier protein] (n-C18:1) + AMP | cytoplasm | - | G_CUI67605__46__1 | -
AACPS8: Acyl-[acyl-carrier-protein] synthetase  (n-C10:0) | Decanoate (n-C10:0) + ATP + Acyl carrier protein => Diphosphate + Decanoyl-ACP (n-C10:0ACP) + AMP | cytoplasm | 6.2.1.20 | G_CUI63380__46__1 | -
3OAS120: 3-oxoacyl-[acyl-carrier-protein] synthase (n-C12:0) | H+ + Decanoyl-ACP (n-C10:0ACP) + Malonyl-[acyl-carrier protein] => 3-Oxododecanoyl-[acyl-carrier protein] + CO2 + Acyl carrier protein | cytoplasm | 2.3.1.86 | G_CUI67590__46__1 | -
3OAR120: 3-oxoacyl-[acyl-carrier-protein] reductase (n-C12:0) | H+ + Nicotinamide adenine dinucleotide phosphate - reduced + 3-Oxododecanoyl-[acyl-carrier protein] <=> Nicotinamide adenine dinucleotide phosphate + (R)-3-Hydroxydodecanoyl-[acyl-carrier protein] | cytoplasm | 2.3.1.86, 2.3.1.-, 2.3.1.85, 1.1.1.100 | G_CUI67625__46__1 | -
3HAD120: 3-hydroxyacyl-[acyl-carrier-protein] dehydratase (n-C12:0) | (R)-3-Hydroxydodecanoyl-[acyl-carrier protein] => H2O + Trans-Dodec-2-enoyl-[acyl-carrier protein] | cytoplasm | 2.3.1.85, 4.2.1.58, 4.2.1.60, 2.3.1.86, 4.2.1.61, 4.2.1.59, 2.3.1.- | G_CUJ02469__46__1 | -
EAR120y: Enoyl-[acyl-carrier-protein] reductase (NADPH) (n-C12:0) | H+ + Trans-Dodec-2-enoyl-[acyl-carrier protein] + Nicotinamide adenine dinucleotide phosphate - reduced => Nicotinamide adenine dinucleotide phosphate + Dodecanoyl-ACP (n-C12:0ACP) | cytoplasm | 2.3.1.86 | G_CUJ12804__46__1 | -
3OAS140: 3-oxoacyl-[acyl-carrier-protein] synthase (n-C14:0) | H+ + Dodecanoyl-ACP (n-C12:0ACP) + Malonyl-[acyl-carrier protein] => 3-Oxotetradecanoyl-[acyl-carrier protein] + CO2 + Acyl carrier protein | cytoplasm | 2.3.1.86 | G_CUI67590__46__1 | -
3OAR140: 3-oxoacyl-[acyl-carrier-protein] reductase (n-C14:0) | H+ + Nicotinamide adenine dinucleotide phosphate - reduced + 3-Oxotetradecanoyl-[acyl-carrier protein] <=> Nicotinamide adenine dinucleotide phosphate + (R)-3-Hydroxytetradecanoyl-[acyl-carrier protein] | cytoplasm | 2.3.1.86, 2.3.1.-, 2.3.1.85, 1.1.1.100 | G_CUI67625__46__1 | -
3HAD140: 3-hydroxyacyl-[acyl-carrier-protein] dehydratase (n-C14:0) | (R)-3-Hydroxytetradecanoyl-[acyl-carrier protein] => H2O + Trans-Tetradec-2-enoyl-[acyl-carrier protein] | cytoplasm | 2.3.1.85, 2.3.1.86, 4.2.1.61, 4.2.1.59, 2.3.1.- | G_CUJ19255__46__1 or G_CUJ02469__46__1 | -
EAR140x: Enoyl-[acyl-carrier-protein] reductase (NADH) (n-C14:0) | H+ + Trans-Tetradec-2-enoyl-[acyl-carrier protein] + Nicotinamide adenine dinucleotide - reduced => Nicotinamide adenine dinucleotide + Myristoyl-ACP (n-C14:0ACP) | cytoplasm | 2.3.1.- | G_CUJ12804__46__1 | -
EAR140y: Enoyl-[acyl-carrier-protein] reductase (NADPH) (n-C14:0) | H+ + Trans-Tetradec-2-enoyl-[acyl-carrier protein] + Nicotinamide adenine dinucleotide phosphate - reduced => Nicotinamide adenine dinucleotide phosphate + Myristoyl-ACP (n-C14:0ACP) | cytoplasm | 2.3.1.86 | G_CUJ12804__46__1 | -
AACPS9: Acyl-[acyl-carrier-protein] synthetase  (n-C8:0) | Octanoate (n-C8:0) + ATP + Acyl carrier protein => Diphosphate + Octanoyl-ACP (n-C8:0ACP) + AMP | cytoplasm | 6.2.1. | G_CUI67605__46__1 and G_CUJ75191__46__1 | -
3OAS100: 3-oxoacyl-[acyl-carrier-protein] synthase (n-C10:0) | H+ + Octanoyl-ACP (n-C8:0ACP) + Malonyl-[acyl-carrier protein] => 3-Oxodecanoyl-[acyl-carrier protein] + CO2 + Acyl carrier protein | cytoplasm | 2.3.1.86 | G_CUI67590__46__1 | -
3OAR100: 3-oxoacyl-[acyl-carrier-protein] reductase (n-C10:0) | H+ + 3-Oxodecanoyl-[acyl-carrier protein] + Nicotinamide adenine dinucleotide phosphate - reduced <=> Nicotinamide adenine dinucleotide phosphate + (R)-3-Hydroxydecanoyl-[acyl-carrier protein] | cytoplasm | 2.3.1.86, 2.3.1.-, 2.3.1.85, 1.1.1.100 | G_CUI67625__46__1 or G_CUJ19236__46__1 | -
3HAD100: 3-hydroxyacyl-[acyl-carrier-protein] dehydratase (n-C10:0) | (R)-3-Hydroxydecanoyl-[acyl-carrier protein] => Trans-Dec-2-enoyl-[acyl-carrier protein] + H2O | cytoplasm | 2.3.1.85, 4.2.1.58, 4.2.1.60, 2.3.1.86, 4.2.1.61, 4.2.1.59, 2.3.1.- | G_CUJ19255__46__1 or G_CUJ02469__46__1 | -
EAR100y: Enoyl-[acyl-carrier-protein] reductase (NADPH) (n-C10:0) | H+ + Trans-Dec-2-enoyl-[acyl-carrier protein] + Nicotinamide adenine dinucleotide phosphate - reduced => Nicotinamide adenine dinucleotide phosphate + Decanoyl-ACP (n-C10:0ACP) | cytoplasm | 2.3.1.86 | G_CUJ12804__46__1 | -
EAR100x: Enoyl-[acyl-carrier-protein] reductase (NADH) (n-C10:0) | H+ + Trans-Dec-2-enoyl-[acyl-carrier protein] + Nicotinamide adenine dinucleotide - reduced => Nicotinamide adenine dinucleotide + Decanoyl-ACP (n-C10:0ACP) | cytoplasm | 2.3.1.- | G_CUJ12804__46__1 | -
AACPS6: Acyl-[acyl-carrier-protein] synthetase  (n-C18:0) | Octadecanoate (n-C18:0) + ATP + Acyl carrier protein => Diphosphate + Octadecanoyl-ACP (n-C18:0ACP) + AMP | cytoplasm | 6.2.1.20 | G_CUI67605__46__1 | -
AACPS7: Acyl-[acyl-carrier-protein] synthetase  (n-C12:0) | ATP + Dodecanoate (n-C12:0) + Acyl carrier protein => Diphosphate + Dodecanoyl-ACP (n-C12:0ACP) + AMP | cytoplasm | 6.2.1. | G_CUI67605__46__1 | -
EAR120x: Enoyl-[acyl-carrier-protein] reductase (NADH) (n-C12:0) | H+ + Trans-Dodec-2-enoyl-[acyl-carrier protein] + Nicotinamide adenine dinucleotide - reduced => Nicotinamide adenine dinucleotide + Dodecanoyl-ACP (n-C12:0ACP) | cytoplasm | 2.3.1.- | G_CUJ12804__46__1 | -
EAR161y: Enoyl-[acyl-carrier-protein] reductase (NADPH) (n-C16:1) | H+ + Trans-3-cis-9-palmitoleoyl-[acyl-carrier protein] + Nicotinamide adenine dinucleotide phosphate - reduced => Cis-hexadec-9-enoyl-[acyl-carrier protein] (n-C16:1) + Nicotinamide adenine dinucleotide phosphate | cytoplasm | 1.3.1.10 | G_CUJ12804__46__1 | -
FACOAL180t2pp: Fatty-acid-CoA ligase (octadecanoate transport via vectoral Co-A coupling) | H+ [periplasm] + ATP [cytoplasm] + Octadecanoate (n-C18:0) [periplasm] + Coenzyme A [cytoplasm] => H+ [cytoplasm] + Diphosphate [cytoplasm] + Stearoyl-CoA (n-C18:0CoA) [cytoplasm] + AMP [cytoplasm] | several | - | G_CUJ36381__46__1 or G_CUJ35310__46__1 or G_CUJ34116__46__1 or G_CUJ21446__46__1 or G_CUJ21615__46__1 or G_CUI86700__46__1 or G_CUJ43189__46__1 or G_CUI98222__46__1 or G_CUI48265__46__1 or G_CUI56175__46__1 or G_CUJ45196__46__1 or G_CUJ46288__46__1 or G_CUJ17605__46__1 or G_CUJ17605__46__1 or G_CUJ14726__46__1 or G_CUJ25155__46__1 or G_CUJ57518__46__1 | -
FACOAE180: Fatty-acid-CoA thioesterase (octadecanoate) | H2O + Stearoyl-CoA (n-C18:0CoA) => H+ + Octadecanoate (n-C18:0) + Coenzyme A | cytoplasm | 3.1.2.2 | G_CUJ35406__46__1 | -
UDCPDP: Undecaprenyl-diphosphatase | Undecaprenyl diphosphate + H2O => H+ + Phosphate + Undecaprenyl phosphate | cytoplasm | - | G_CUJ40241__46__1 or G_CUJ62330__46__1 | -
UDCPDPpp: Undecaprenyl-diphosphatase (periplasm) | Undecaprenyl diphosphate + H2O => H+ + Undecaprenyl phosphate + Phosphate | periplasm | - | G_CUJ40241__46__1 or G_CUJ62330__46__1 | -
FACOAL80t2pp: Fatty-acid-CoA ligase (octanoate transport via vectoral Co-A coupling) | H+ [periplasm] + ATP [cytoplasm] + Octanoate (n-C8:0) [periplasm] + Coenzyme A [cytoplasm] => H+ [cytoplasm] + Octanoyl-CoA (n-C8:0CoA) [cytoplasm] + Diphosphate [cytoplasm] + AMP [cytoplasm] | several | - | G_CUJ14726__46__1 or G_CUJ46288__46__1 | -
FACOAL60t2pp: Fatty-acid-CoA ligase (hexanoate transport via vectoral Co-A coupling) | H+ [periplasm] + ATP [cytoplasm] + Hexanoate (n-C6:0) [periplasm] + Coenzyme A [cytoplasm] => H+ [cytoplasm] + Diphosphate [cytoplasm] + Hexanoyl-CoA (n-C6:0CoA) [cytoplasm] + AMP [cytoplasm] | several | - | G_CUJ14726__46__1 or G_CUJ46288__46__1 | -
FACOAL100t2pp: Fatty-acid-CoA ligase (decanoate transport via vectoral Co-A coupling) | H+ [periplasm] + ATP [cytoplasm] + Coenzyme A [cytoplasm] + Decanoate (n-C10:0) [periplasm] => H+ [cytoplasm] + Diphosphate [cytoplasm] + Decanoyl-CoA (n-C10:0CoA) [cytoplasm] + AMP [cytoplasm] | several | - | G_CUJ14726__46__1 or G_CUJ46288__46__1 | -
FACOAE100: Fatty-acid-CoA thioesterase (decanoate) | H2O + Decanoyl-CoA (n-C10:0CoA) => Decanoate (n-C10:0) + H+ + Coenzyme A | cytoplasm | 3.1.2.2 | G_CUJ06771__46__1 | -
FACOAL120t2pp: Fatty-acid-CoA ligase (dodecanoate transport via vectoral Co-A coupling) | H+ [periplasm] + ATP [cytoplasm] + Dodecanoate (n-C12:0) [periplasm] + Coenzyme A [cytoplasm] => H+ [cytoplasm] + Dodecanoyl-CoA (n-C12:0CoA) [cytoplasm] + Diphosphate [cytoplasm] + AMP [cytoplasm] | several | - | G_CUJ14726__46__1 or G_CUJ46288__46__1 | -
FACOAE120: Fatty-acid-CoA thioesterase (dodecanoate) | Dodecanoyl-CoA (n-C12:0CoA) + H2O => H+ + Dodecanoate (n-C12:0) + Coenzyme A | cytoplasm | 3.1.2.2 | - | -
ALAALAr: D-alanine-D-alanine ligase (reversible) | ATP + 2 D-Alanine <=> H+ + ADP + Phosphate + D-Alanyl-D-alanine | cytoplasm | 6.3.2.4 | G_CUJ36744__46__1 | -
FACOAL181t2pp: Fatty-acid-CoA ligase (octadecenoate transport via vectoral Co-A coupling) | Octadecenoate (n-C18:1) [periplasm] + H+ [periplasm] + ATP [cytoplasm] + Coenzyme A [cytoplasm] => H+ [cytoplasm] + Octadecenoyl-CoA (n-C18:1CoA) [cytoplasm] + Diphosphate [cytoplasm] + AMP [cytoplasm] | several | - | G_CUJ14726__46__1 or G_CUJ46288__46__1 | -
FACOAL141t2pp: Fatty-acid-CoA ligase (tetradecenoate transport via vectoral Co-A coupling) | H+ [periplasm] + ATP [cytoplasm] + Tetradecenoate (n-C14:1) [periplasm] + Coenzyme A [cytoplasm] => H+ [cytoplasm] + Tetradecenoyl-CoA (n-C14:1CoA) [cytoplasm] + Diphosphate [cytoplasm] + AMP [cytoplasm] | several | - | G_CUJ14726__46__1 or G_CUJ46288__46__1 | -
FACOAL161t2pp: Fatty-acid-CoA ligase (hexadecenoate transport via vectoral Co-A coupling) | H+ [periplasm] + ATP [cytoplasm] + Coenzyme A [cytoplasm] + Hexadecenoate (n-C16:1) [periplasm] => H+ [cytoplasm] + Hexadecenoyl-CoA (n-C16:1CoA) [cytoplasm] + Diphosphate [cytoplasm] + AMP [cytoplasm] | several | - | G_CUJ14726__46__1 or G_CUJ46288__46__1 | -
FACOAE161: Fatty-acid-CoA thioesterase (hexadecenoate) | Hexadecenoyl-CoA (n-C16:1CoA) + H2O => H+ + Hexadecenoate (n-C16:1) + Coenzyme A | cytoplasm | - | G_CUJ32688__46__1 | -
3OAS121: 3-oxoacyl-[acyl-carrier-protein] synthase (n-C12:1) | H+ + Malonyl-[acyl-carrier protein] + Cis-dec-3-enoyl-[acyl-carrier protein] (n-C10:1) => 3-oxo-cis-dodec-5-enoyl-[acyl-carrier protein] + CO2 + Acyl carrier protein | cytoplasm | 2.3.1.41 | G_CUJ19215__46__1 or G_CUJ19269__46__1 or G_CUJ55734__46__1 | -
3OAR121: 3-oxoacyl-[acyl-carrier-protein] reductase (n-C12:1) | 3-oxo-cis-dodec-5-enoyl-[acyl-carrier protein] + H+ + Nicotinamide adenine dinucleotide phosphate - reduced => Nicotinamide adenine dinucleotide phosphate + (R)-3-hydroxy-cis-dodec-5-enoyl-[acyl-carrier protein] | cytoplasm | 1.1.1.100 | G_CUI67625__46__1 or G_CUJ19236__46__1 | -
3HAD121: 3-hydroxyacyl-[acyl-carrier-protein] dehydratase (n-C12:1) | (R)-3-hydroxy-cis-dodec-5-enoyl-[acyl-carrier protein] => Trans-3-cis-5-dodecenoyl-[acyl-carrier protein] + H2O | cytoplasm | 4.2.1.61 | G_CUJ02469__46__1 | -
EAR121y: Enoyl-[acyl-carrier-protein] reductase (NADPH) (n-C12:1) | H+ + Trans-3-cis-5-dodecenoyl-[acyl-carrier protein] + Nicotinamide adenine dinucleotide phosphate - reduced => Nicotinamide adenine dinucleotide phosphate + Cis-dodec-5-enoyl-[acyl-carrier protein] (n-C12:1) | cytoplasm | 1.3.1.10 | G_CUJ12804__46__1 | -
3OAS141: 3-oxoacyl-[acyl-carrier-protein] synthase (n-C14:1) | H+ + Cis-dodec-5-enoyl-[acyl-carrier protein] (n-C12:1) + Malonyl-[acyl-carrier protein] => CO2 + 3-oxo-cis-myristol-7-eoyl-[acyl-carrier protein] + Acyl carrier protein | cytoplasm | 2.3.1.41 | G_CUJ19215__46__1 or G_CUJ19269__46__1 or G_CUJ55734__46__1 | -
3OAR141: 3-oxoacyl-[acyl-carrier-protein] reductase (n-C14:1) | H+ + Nicotinamide adenine dinucleotide phosphate - reduced + 3-oxo-cis-myristol-7-eoyl-[acyl-carrier protein] => Nicotinamide adenine dinucleotide phosphate + (R)-3-hydroxy-cis-myristol-7-eoyl-[acyl-carrier protein] | cytoplasm | 1.1.1.100 | G_CUI67625__46__1 or G_CUJ19236__46__1 | -
3HAD141: 3-hydroxyacyl-[acyl-carrier-protein] dehydratase (n-C14:1) | (R)-3-hydroxy-cis-myristol-7-eoyl-[acyl-carrier protein] => Trans-3-cis-7-myristoleoyl-[acyl-carrier protein] + H2O | cytoplasm | 4.2.1.61 | G_CUJ02469__46__1 | -
EAR141y: Enoyl-[acyl-carrier-protein] reductase (NADPH) (n-C14:1) | H+ + Trans-3-cis-7-myristoleoyl-[acyl-carrier protein] + Nicotinamide adenine dinucleotide phosphate - reduced => Cis-tetradec-7-enoyl-[acyl-carrier protein] (n-C14:1) + Nicotinamide adenine dinucleotide phosphate | cytoplasm | 1.3.1.10 | G_CUJ12804__46__1 | -
EAR141x: Enoyl-[acyl-carrier-protein] reductase (NADH) (n-C14:1) | H+ + Trans-3-cis-7-myristoleoyl-[acyl-carrier protein] + Nicotinamide adenine dinucleotide - reduced => Nicotinamide adenine dinucleotide + Cis-tetradec-7-enoyl-[acyl-carrier protein] (n-C14:1) | cytoplasm | 1.3.1.9 | G_CUJ64546__46__1 or G_CUJ06900__46__1 or G_CUJ12804__46__1 | -
EAR121x: Enoyl-[acyl-carrier-protein] reductase (NADH) (n-C12:1) | H+ + Trans-3-cis-5-dodecenoyl-[acyl-carrier protein] + Nicotinamide adenine dinucleotide - reduced => Nicotinamide adenine dinucleotide + Cis-dodec-5-enoyl-[acyl-carrier protein] (n-C12:1) | cytoplasm | 1.3.1.9 | G_CUJ64546__46__1 or G_CUJ06900__46__1 or G_CUJ12804__46__1 | -
3OAR40: 3-oxoacyl-[acyl-carrier-protein] reductase (n-C4:0) | H+ + Acetoacetyl-ACP + Nicotinamide adenine dinucleotide phosphate - reduced <=> Nicotinamide adenine dinucleotide phosphate + (3R)-3-Hydroxyacyl-[acyl-carrier protein] | cytoplasm | 1.1.1.100 | G_CUI67625__46__1 or G_CUJ19236__46__1 | -
3HAD40: 3-hydroxyacyl-[acyl-carrier-protein] dehydratase (n-C4:0) | (3R)-3-Hydroxyacyl-[acyl-carrier protein] => H2O + But-2-enoyl-[acyl-carrier protein] | cytoplasm | 4.2.1.58 | G_CUJ02469__46__1 | -
EAR40y: Enoyl-[acyl-carrier-protein] reductase (NADPH) (n-C4:0) | H+ + Nicotinamide adenine dinucleotide phosphate - reduced + But-2-enoyl-[acyl-carrier protein] => Butyryl-ACP (n-C4:0ACP) + Nicotinamide adenine dinucleotide phosphate | cytoplasm | 2.3.1.86 | G_CUJ12804__46__1 | -
3OAS60: 3-oxoacyl-[acyl-carrier-protein] synthase (n-C6:0) | H+ + Butyryl-ACP (n-C4:0ACP) + Malonyl-[acyl-carrier protein] => 3-Oxohexanoyl-[acyl-carrier protein] + CO2 + Acyl carrier protein | cytoplasm | 2.3.1.86 | G_CUI67590__46__1 | -
3OAR60: 3-oxoacyl-[acyl-carrier-protein] reductase (n-C6:0) | 3-Oxohexanoyl-[acyl-carrier protein] + H+ + Nicotinamide adenine dinucleotide phosphate - reduced <=> Nicotinamide adenine dinucleotide phosphate + (R)-3-Hydroxyhexanoyl-[acyl-carrier protein] | cytoplasm | 2.3.1.86, 2.3.1.-, 2.3.1.85, 1.1.1.100 | G_CUI67625__46__1 or G_CUJ19236__46__1 | -
3HAD60: 3-hydroxyacyl-[acyl-carrier-protein] dehydratase (n-C6:0) | (R)-3-Hydroxyhexanoyl-[acyl-carrier protein] => Trans-Hex-2-enoyl-[acyl-carrier protein] + H2O | cytoplasm | 2.3.1.85, 4.2.1.58, 2.3.1.86, 4.2.1.59, 2.3.1.- | G_CUJ19255__46__1 or G_CUJ02469__46__1 | -
EAR60y: Enoyl-[acyl-carrier-protein] reductase (NADPH) (n-C6:0) | H+ + Trans-Hex-2-enoyl-[acyl-carrier protein] + Nicotinamide adenine dinucleotide phosphate - reduced => Hexanoyl-ACP (n-C6:0ACP) + Nicotinamide adenine dinucleotide phosphate | cytoplasm | 2.3.1.86 | G_CUJ12804__46__1 | -
3OAS80: 3-oxoacyl-[acyl-carrier-protein] synthase (n-C8:0) | H+ + Hexanoyl-ACP (n-C6:0ACP) + Malonyl-[acyl-carrier protein] => CO2 + 3-Oxooctanoyl-[acyl-carrier protein] + Acyl carrier protein | cytoplasm | 2.3.1.86 | G_CUI67590__46__1 | -
3OAR80: 3-oxoacyl-[acyl-carrier-protein] reductase (n-C8:0) | H+ + Nicotinamide adenine dinucleotide phosphate - reduced + 3-Oxooctanoyl-[acyl-carrier protein] <=> (R)-3-Hydroxyoctanoyl-[acyl-carrier protein] + Nicotinamide adenine dinucleotide phosphate | cytoplasm | 2.3.1.86, 2.3.1.-, 2.3.1.85, 1.1.1.100 | G_CUI67625__46__1 or G_CUJ19236__46__1 | -
3HAD80: 3-hydroxyacyl-[acyl-carrier-protein] dehydratase (n-C8:0) | (R)-3-Hydroxyoctanoyl-[acyl-carrier protein] => Trans-Oct-2-enoyl-[acyl-carrier protein] + H2O | cytoplasm | 2.3.1.85, 4.2.1.58, 2.3.1.86, 4.2.1.61, 4.2.1.59, 2.3.1.- | G_CUJ02469__46__1 | -
EAR80y: Enoyl-[acyl-carrier-protein] reductase (NADPH) (n-C8:0) | H+ + Trans-Oct-2-enoyl-[acyl-carrier protein] + Nicotinamide adenine dinucleotide phosphate - reduced => Nicotinamide adenine dinucleotide phosphate + Octanoyl-ACP (n-C8:0ACP) | cytoplasm | 2.3.1.86 | G_CUJ12804__46__1 | -
EAR80x: Enoyl-[acyl-carrier-protein] reductase (NADH) (n-C8:0) | H+ + Trans-Oct-2-enoyl-[acyl-carrier protein] + Nicotinamide adenine dinucleotide - reduced => Nicotinamide adenine dinucleotide + Octanoyl-ACP (n-C8:0ACP) | cytoplasm | 2.3.1.- | G_CUJ12804__46__1 | -
EAR60x: Enoyl-[acyl-carrier-protein] reductase (NADH) (n-C6:0) | H+ + Trans-Hex-2-enoyl-[acyl-carrier protein] + Nicotinamide adenine dinucleotide - reduced => Hexanoyl-ACP (n-C6:0ACP) + Nicotinamide adenine dinucleotide | cytoplasm | 2.3.1.- | G_CUJ12804__46__1 | -
EAR40x: Enoyl-[acyl-carrier-protein] reductase (NADH) (n-C4:0) | H+ + But-2-enoyl-[acyl-carrier protein] + Nicotinamide adenine dinucleotide - reduced => Nicotinamide adenine dinucleotide + Butyryl-ACP (n-C4:0ACP) | cytoplasm | 2.3.1.- | G_CUJ12804__46__1 | -
XYHDL: ?-D-xyloside xylohydrolase | Isoprimeverose + H2O => D-Glucose + D-Xylose | cytoplasm | - | G_CUJ36328__46__1 | -
G1PTT: Glucose-1-phosphate thymidylyltransferase | H+ + DTTP + D-Glucose 1-phosphate => Diphosphate + DTDPglucose | cytoplasm | 2.7.7.24 | G_CUJ35780__46__1 | -
TDPGDH: DTDPglucose 4,6-dehydratase | DTDPglucose => DTDP-4-dehydro-6-deoxy-D-glucose + H2O | cytoplasm | 4.2.1.46 | G_CUJ56186__46__1 | -
TDPDRR: DTDP-4-dehydrorhamnose reductase | H+ + Nicotinamide adenine dinucleotide phosphate - reduced + DTDP-4-dehydro-6-deoxy-L-mannose => Nicotinamide adenine dinucleotide phosphate + DTDP-L-rhamnose | cytoplasm | 1.1.1.133 | G_CUJ72587__46__1 | -
GF6PTA: Glutamine-fructose-6-phosphate transaminase | L-Glutamine + D-Fructose 6-phosphate => L-Glutamate + D-Glucosamine 6-phosphate | cytoplasm | 2.6.1.16 | G_CUJ70360__46__1 | -
GLUR: Glutamate racemase | D-Glutamate <=> L-Glutamate | cytoplasm | 5.1.1.3 | G_CUJ39728__46__1 | -